One subsystem of AGORA2 Lactobacillus buchneri NRRL B 30929, a genome-scale metabolic model of Lactobacillus buchneri NRRL B 30929, version 2.01: 6 reactions and 2 genes.
Reactions are grouped by the subsystem they have in other AGORA2 strains.

reaction | equation | compartment | EC | gene rule | PMID
transport of D-Glucuronate R-6-Hydroxywarfarin Glucuronate | R-6-Hydroxywarfarin Glucuronate [extracellular] → R-6-Hydroxywarfarin Glucuronate [cytoplasm] | several | - | 511437.3.1940_58.peg or 511437.3.272_58.peg | -
beta-glucuronidase reaction product export R-6-Hydroxywarfarin | R-6-Hydroxywarfarin [cytoplasm] → R-6-Hydroxywarfarin [extracellular] | several | - | - | -
transport of D-Glucuronate R-7-Hydroxy Warfarin Glucuronate | R-7-Hydroxy Warfarin Glucuronate [extracellular] → R-7-Hydroxy Warfarin Glucuronate [cytoplasm] | several | - | 511437.3.1940_58.peg or 511437.3.272_58.peg | -
beta-glucuronidase reaction product export R-7-Hydroxywarfarin | R-7-Hydroxywarfarin [cytoplasm] → R-7-Hydroxywarfarin [extracellular] | several | - | - | -
transport of D-Glucuronate R-8-Hydroxywarfarin Glucuronate | R-8-Hydroxywarfarin Glucuronate [extracellular] → R-8-Hydroxywarfarin Glucuronate [cytoplasm] | several | - | 511437.3.1940_58.peg or 511437.3.272_58.peg | -
beta-glucuronidase reaction product export R-8-Hydroxywarfarin | R-8-Hydroxywarfarin [cytoplasm] → R-8-Hydroxywarfarin [extracellular] | several | - | - | -

Subsystem: Transport